Cationic antimicrobial peptide (CAMP) resistance - Francisella tularensis subsp. holarctica FTNF002-00
KEGG pathway fta01503
Organism: Francisella tularensis subsp. holarctica FTNF002-00 (Prokaryotes > Bacteria > other Gammaproteobacteria > Francisella)
Genes are placed on KEGG's reference pathway by orthology. The organism may not use every step.
Class: Human Diseases > Drug resistance: antimicrobial

Interactions and regulation (reference wiring, genes placed by orthology)
  Key: -> activation, -| inhibition, => induced expression, =| repressed expression, --- binding, -+- dissociation, ..> indirect effect, -/- lost interaction, ... state change.
  FTA_1768 [acrA] --- FTA_1769 [acrB]
  the complex of FTA_1768 [acrA] + FTA_1769 [acrB] --- FTA_1972 [tolC]
  lpxA -> KDO2-lipid A

Genes
  FTA_1768: MFP (membrane fusion protein) subunit, RND family protein [K03585]
  FTA_1769: RND transporter, hydrophobe/amphiphile efflux-1 (HAE1) family protein [K18138]
  FTA_1972: outer membrane efflux protein (OEP), TolC family [K12340]
  lpxA (FTA_0572): acyl-(acyl-carrier-protein)--UDP-N-acetylglucosamine O-acyltransferase [K00677; EC 2.3.1.129]
